A KEGG organism pathway
Organism: Lysinibacillus sp. PLM2 (Prokaryotes > Bacteria > Bacilli > Lysinibacillus) (part 1 of 7)
Derived from the reference map by orthology, which does not show that the pathway is active here.

Reaction sequence 1
1) Acetyl-[acyl-carrier protein] + Malonyl-[acyl-carrier protein] <=> Acetoacetyl-[acp]. Acetyl-[acyl-carrier protein] + Malonyl-[acyl-carrier protein] <=> Acetoacetyl-[acp] + CO2 + Acyl-carrier protein (R04355, EC 2.3.1.179). Catalysed by 3-oxoacyl-[acyl-carrier-protein] synthase II: MTP04_10170.
2) Acetoacetyl-[acp] <=> (3R)-3-Hydroxybutanoyl-[acyl-carrier protein]. (3R)-3-Hydroxybutanoyl-[acyl-carrier protein] + NADP+ <=> Acetoacetyl-[acp] + NADPH + H+ (R04533, EC 1.1.1.100). Catalysed by 3-oxoacyl-[acyl-carrier protein] reductase: fabG_1 (MTP04_12360), fabG_2 (MTP04_13400), MTP04_18950, fabG_3 (MTP04_23250).
3) (3R)-3-Hydroxybutanoyl-[acyl-carrier protein] <=> But-2-enoyl-[acyl-carrier protein]. (3R)-3-Hydroxybutanoyl-[acyl-carrier protein] <=> But-2-enoyl-[acyl-carrier protein] + H2O (R04428, EC 4.2.1.59). Catalysed by 3-hydroxyacyl-[acyl-carrier-protein] dehydratase: fabZ (MTP04_07700).
4) But-2-enoyl-[acyl-carrier protein] <=> Butyryl-[acp]. Butyryl-[acp] + NAD+ <=> But-2-enoyl-[acyl-carrier protein] + NADH + H+ (R04429, EC 1.3.1.9). Catalysed by enoyl-[acyl-carrier protein] reductase I: fabI (MTP04_14900). Alternatively: Butyryl-[acp] + NADP+ <=> But-2-enoyl-[acyl-carrier protein] + NADPH + H+ (R04430, EC 1.3.1.10). Catalysed by enoyl-[acyl-carrier protein] reductase I: fabI.
5) Butyryl-[acp] + Malonyl-[acyl-carrier protein] <=> 3-Oxohexanoyl-[acp]. Butyryl-[acp] + Malonyl-[acyl-carrier protein] <=> 3-Oxohexanoyl-[acp] + CO2 + Acyl-carrier protein (R04952, EC 2.3.1.179). Catalysed by 3-oxoacyl-[acyl-carrier-protein] synthase II: MTP04_10170.
6) 3-Oxohexanoyl-[acp] <=> (3R)-3-Hydroxyhexanoyl-[acyl-carrier protein]. (3R)-3-Hydroxyhexanoyl-[acyl-carrier protein] + NADP+ <=> 3-Oxohexanoyl-[acp] + NADPH + H+ (R04953, EC 1.1.1.100). Catalysed by 3-oxoacyl-[acyl-carrier protein] reductase: fabG_1, fabG_2, MTP04_18950, fabG_3.
7) (3R)-3-Hydroxyhexanoyl-[acyl-carrier protein] <=> trans-Hex-2-enoyl-[acp]. (3R)-3-Hydroxyhexanoyl-[acyl-carrier protein] <=> trans-Hex-2-enoyl-[acp] + H2O (R04954, EC 4.2.1.59). Catalysed by 3-hydroxyacyl-[acyl-carrier-protein] dehydratase: fabZ.
8) trans-Hex-2-enoyl-[acp] <=> Hexanoyl-[acp]. Hexanoyl-[acp] + NAD+ <=> trans-Hex-2-enoyl-[acp] + NADH + H+ (R04955, EC 1.3.1.9). Catalysed by enoyl-[acyl-carrier protein] reductase I: fabI. Alternatively: Hexanoyl-[acp] + NADP+ <=> trans-Hex-2-enoyl-[acp] + NADPH + H+ (R04956, EC 1.3.1.10). Catalysed by enoyl-[acyl-carrier protein] reductase I: fabI.
9) Hexanoyl-[acp] + Malonyl-[acyl-carrier protein] <=> 3-Oxooctanoyl-[acp]. Hexanoyl-[acp] + Malonyl-[acyl-carrier protein] <=> 3-Oxooctanoyl-[acp] + CO2 + Acyl-carrier protein (R04957, EC 2.3.1.179). Catalysed by 3-oxoacyl-[acyl-carrier-protein] synthase II: MTP04_10170.
10) 3-Oxooctanoyl-[acp] <=> (3R)-3-Hydroxyoctanoyl-[acyl-carrier protein]. (3R)-3-Hydroxyoctanoyl-[acyl-carrier protein] + NADP+ <=> 3-Oxooctanoyl-[acp] + NADPH + H+ (R04536, EC 1.1.1.100). Catalysed by 3-oxoacyl-[acyl-carrier protein] reductase: fabG_1, fabG_2, MTP04_18950, fabG_3.
11) (3R)-3-Hydroxyoctanoyl-[acyl-carrier protein] <=> trans-Oct-2-enoyl-[acp]. (3R)-3-Hydroxyoctanoyl-[acyl-carrier protein] <=> trans-Oct-2-enoyl-[acp] + H2O (R04537, EC 4.2.1.59). Catalysed by 3-hydroxyacyl-[acyl-carrier-protein] dehydratase: fabZ.
12) trans-Oct-2-enoyl-[acp] <=> Octanoyl-[acp]. Octanoyl-[acp] + NAD+ <=> trans-Oct-2-enoyl-[acp] + NADH + H+ (R04958, EC 1.3.1.9). Catalysed by enoyl-[acyl-carrier protein] reductase I: fabI. Alternatively: Octanoyl-[acp] + NADP+ <=> trans-Oct-2-enoyl-[acp] + NADPH + H+ (R04959, EC 1.3.1.10). Catalysed by enoyl-[acyl-carrier protein] reductase I: fabI.
13) Octanoyl-[acp] + Malonyl-[acyl-carrier protein] <=> 3-Oxodecanoyl-[acp]. Octanoyl-[acp] + Malonyl-[acyl-carrier protein] <=> 3-Oxodecanoyl-[acp] + CO2 + Acyl-carrier protein (R04960, EC 2.3.1.179). Catalysed by 3-oxoacyl-[acyl-carrier-protein] synthase II: MTP04_10170.
14) 3-Oxodecanoyl-[acp] <=> (3R)-3-Hydroxydecanoyl-[acyl-carrier protein]. (3R)-3-Hydroxydecanoyl-[acyl-carrier protein] + NADP+ <=> 3-Oxodecanoyl-[acp] + NADPH (R04534, EC 1.1.1.100). Catalysed by 3-oxoacyl-[acyl-carrier protein] reductase: fabG_1, fabG_2, MTP04_18950, fabG_3.
15) (3R)-3-Hydroxydecanoyl-[acyl-carrier protein] <=> trans-Dec-2-enoyl-[acp]. (3R)-3-Hydroxydecanoyl-[acyl-carrier protein] <=> trans-Dec-2-enoyl-[acp] + H2O (R04535, EC 4.2.1.59). Catalysed by 3-hydroxyacyl-[acyl-carrier-protein] dehydratase: fabZ.
16) trans-Dec-2-enoyl-[acp] <=> Decanoyl-[acp]. Decanoyl-[acp] + NAD+ <=> trans-Dec-2-enoyl-[acp] + NADH + H+ (R04961, EC 1.3.1.9). Catalysed by enoyl-[acyl-carrier protein] reductase I: fabI. Alternatively: Decanoyl-[acp] + NADP+ <=> trans-Dec-2-enoyl-[acp] + NADPH + H+ (R04962, EC 1.3.1.10). Catalysed by enoyl-[acyl-carrier protein] reductase I: fabI.
17) Decanoyl-[acp] + Malonyl-[acyl-carrier protein] <=> 3-Oxododecanoyl-[acp]. Decanoyl-[acp] + Malonyl-[acyl-carrier protein] <=> 3-Oxododecanoyl-[acp] + CO2 + Acyl-carrier protein (R04963, EC 2.3.1.179). Catalysed by 3-oxoacyl-[acyl-carrier-protein] synthase II: MTP04_10170.
18) 3-Oxododecanoyl-[acp] <=> (3R)-3-Hydroxydodecanoyl-[acyl-carrier protein]. (3R)-3-Hydroxydodecanoyl-[acyl-carrier protein] + NADP+ <=> 3-Oxododecanoyl-[acp] + NADPH + H+ (R04964, EC 1.1.1.100). Catalysed by 3-oxoacyl-[acyl-carrier protein] reductase: fabG_1, fabG_2, MTP04_18950, fabG_3.
19) (3R)-3-Hydroxydodecanoyl-[acyl-carrier protein] <=> trans-Dodec-2-enoyl-[acp]. (3R)-3-Hydroxydodecanoyl-[acyl-carrier protein] <=> trans-Dodec-2-enoyl-[acp] + H2O (R04965, EC 4.2.1.59). Catalysed by 3-hydroxyacyl-[acyl-carrier-protein] dehydratase: fabZ.
20) trans-Dodec-2-enoyl-[acp] <=> Dodecanoyl-[acyl-carrier protein]. Dodecanoyl-[acyl-carrier protein] + NAD+ <=> trans-Dodec-2-enoyl-[acp] + NADH + H+ (R04724, EC 1.3.1.9). Catalysed by enoyl-[acyl-carrier protein] reductase I: fabI. Alternatively: Dodecanoyl-[acyl-carrier protein] + NADP+ <=> trans-Dodec-2-enoyl-[acp] + NADPH + H+ (R04725, EC 1.3.1.10). Catalysed by enoyl-[acyl-carrier protein] reductase I: fabI.
21) Dodecanoyl-[acyl-carrier protein] + Malonyl-[acyl-carrier protein] <=> 3-Oxotetradecanoyl-[acp]. Dodecanoyl-[acyl-carrier protein] + Malonyl-[acyl-carrier protein] <=> 3-Oxotetradecanoyl-[acp] + CO2 + Acyl-carrier protein (R04726, EC 2.3.1.179). Catalysed by 3-oxoacyl-[acyl-carrier-protein] synthase II: MTP04_10170.
22) 3-Oxotetradecanoyl-[acp] <=> (3R)-3-Hydroxytetradecanoyl-[acyl-carrier protein]. (3R)-3-Hydroxytetradecanoyl-[acyl-carrier protein] + NADP+ <=> 3-Oxotetradecanoyl-[acp] + NADPH + H+ (R04566, EC 1.1.1.100). Catalysed by 3-oxoacyl-[acyl-carrier protein] reductase: fabG_1, fabG_2, MTP04_18950, fabG_3.
23) (3R)-3-Hydroxytetradecanoyl-[acyl-carrier protein] <=> trans-Tetradec-2-enoyl-[acp]. (3R)-3-Hydroxytetradecanoyl-[acyl-carrier protein] <=> trans-Tetradec-2-enoyl-[acp] + H2O (R04568, EC 4.2.1.59). Catalysed by 3-hydroxyacyl-[acyl-carrier-protein] dehydratase: fabZ.
24) trans-Tetradec-2-enoyl-[acp] <=> Tetradecanoyl-[acp]. Tetradecanoyl-[acp] + NAD+ <=> trans-Tetradec-2-enoyl-[acp] + NADH + H+ (R04966, EC 1.3.1.9). Catalysed by enoyl-[acyl-carrier protein] reductase I: fabI. Alternatively: Tetradecanoyl-[acp] + NADP+ <=> trans-Tetradec-2-enoyl-[acp] + NADPH + H+ (R04967, EC 1.3.1.10). Catalysed by enoyl-[acyl-carrier protein] reductase I: fabI.
25) Tetradecanoyl-[acp] + Malonyl-[acyl-carrier protein] <=> 3-Oxohexadecanoyl-[acp]. Tetradecanoyl-[acp] + Malonyl-[acyl-carrier protein] <=> 3-Oxohexadecanoyl-[acp] + CO2 + Acyl-carrier protein (R04968, EC 2.3.1.179). Catalysed by 3-oxoacyl-[acyl-carrier-protein] synthase II: MTP04_10170.
26) 3-Oxohexadecanoyl-[acp] <=> (3R)-3-Hydroxypalmitoyl-[acyl-carrier protein]. (3R)-3-Hydroxypalmitoyl-[acyl-carrier protein] + NADP+ <=> 3-Oxohexadecanoyl-[acp] + NADPH + H+ (R04543, EC 1.1.1.100). Catalysed by 3-oxoacyl-[acyl-carrier protein] reductase: fabG_1, fabG_2, MTP04_18950, fabG_3.
27) (3R)-3-Hydroxypalmitoyl-[acyl-carrier protein] <=> trans-Hexadec-2-enoyl-[acp]. (3R)-3-Hydroxypalmitoyl-[acyl-carrier protein] <=> trans-Hexadec-2-enoyl-[acp] + H2O (R04544, EC 4.2.1.59). Catalysed by 3-hydroxyacyl-[acyl-carrier-protein] dehydratase: fabZ.
28) trans-Hexadec-2-enoyl-[acp] <=> Hexadecanoyl-[acp]. Hexadecanoyl-[acp] + NAD+ <=> trans-Hexadec-2-enoyl-[acp] + NADH + H+ (R04969, EC 1.3.1.9). Catalysed by enoyl-[acyl-carrier protein] reductase I: fabI. Alternatively: Hexadecanoyl-[acp] + NADP+ <=> trans-Hexadec-2-enoyl-[acp] + NADPH + H+ (R04970, EC 1.3.1.10). Catalysed by enoyl-[acyl-carrier protein] reductase I: fabI.

Reaction sequence 2
1) Acetyl-CoA + Oxaloacetate <=> Citrate. Citrate + CoA <=> Acetyl-CoA + H2O + Oxaloacetate (R00351, EC 2.3.3.1, 2.3.3.5). Catalysed by citrate synthase: citZ (MTP04_27070).
2) Citrate <=> Isocitrate. Citrate <=> cis-Aconitate + H2O (R01325, EC 4.2.1.3). Catalysed by aconitate hydratase: citB_1 (MTP04_18550), citB_2 (MTP04_29950). Then: Isocitrate <=> cis-Aconitate + H2O (R01900, EC 4.2.1.3). Catalysed by aconitate hydratase: citB_1, citB_2. Alternatively: Citrate <=> Isocitrate (R01324, EC 4.2.1.3). Catalysed by aconitate hydratase: citB_1, citB_2.
3) Isocitrate <=> 2-Oxoglutarate. Isocitrate + NADP+ <=> Oxalosuccinate + NADPH + H+ (R01899, EC 1.1.1.42). Catalysed by isocitrate dehydrogenase: MTP04_27060. Then: Oxalosuccinate <=> 2-Oxoglutarate + CO2 (R00268, EC 1.1.1.42). Catalysed by isocitrate dehydrogenase: MTP04_27060. Alternatively: Isocitrate + NADP+ <=> 2-Oxoglutarate + CO2 + NADPH + H+ (R00267, EC 1.1.1.42). Catalysed by isocitrate dehydrogenase: MTP04_27060.
4) 2-Oxoglutarate + Enzyme N6-(lipoyl)lysine => [Dihydrolipoyllysine-residue succinyltransferase] S-succinyldihydrolipoyllysine. 2-Oxoglutarate + Thiamin diphosphate <=> 3-Carboxy-1-hydroxypropyl-ThPP + CO2 (R00621, EC 1.2.4.2). Catalysed by 2-oxoglutarate dehydrogenase E1 component: odhA (MTP04_17130). Then: 3-Carboxy-1-hydroxypropyl-ThPP + Enzyme N6-(lipoyl)lysine <=> [Dihydrolipoyllysine-residue succinyltransferase] S-succinyldihydrolipoyllysine + Thiamin diphosphate (R03316, EC 1.2.4.2). Catalysed by 2-oxoglutarate dehydrogenase E1 component: odhA. Alternatively: 2-Oxoglutarate + Enzyme N6-(lipoyl)lysine <=> [Dihydrolipoyllysine-residue succinyltransferase] S-succinyldihydrolipoyllysine + CO2 (R01700, EC 1.2.4.2). Catalysed by 2-oxoglutarate dehydrogenase E1 component: odhA.
5) [Dihydrolipoyllysine-residue succinyltransferase] S-succinyldihydrolipoyllysine => Succinyl-CoA + Enzyme N6-(dihydrolipoyl)lysine. Succinyl-CoA + Enzyme N6-(dihydrolipoyl)lysine <=> CoA + [Dihydrolipoyllysine-residue succinyltransferase] S-succinyldihydrolipoyllysine (R02570, EC 2.3.1.61). Catalysed by 2-oxoglutarate dehydrogenase E2 component (dihydrolipoamide succinyltransferase): odhB (MTP04_17140).
6) Enzyme N6-(dihydrolipoyl)lysine <=> Enzyme N6-(lipoyl)lysine. Enzyme N6-(dihydrolipoyl)lysine + NAD+ <=> Enzyme N6-(lipoyl)lysine + NADH + H+ (R07618, EC 1.8.1.4). Catalysed by dihydrolipoyl dehydrogenase: pdhD (MTP04_11200), MTP04_21740.
Alternative to steps 4-5: 2-Oxoglutarate <=> Succinyl-CoA. 2 Reduced ferredoxin + Succinyl-CoA + CO2 + 2 H+ <=> 2 Oxidized ferredoxin + 2-Oxoglutarate + CoA (R01197, EC 1.2.7.11, 1.2.7.3). Catalysed by 2-oxoglutarate/2-oxoacid ferredoxin oxidoreductase subunit alpha: porA (MTP04_13730); 2-oxoglutarate/2-oxoacid ferredoxin oxidoreductase subunit beta: MTP04_13740.
7) Succinyl-CoA <=> Succinate. ATP + Succinate + CoA <=> ADP + Orthophosphate + Succinyl-CoA (R00405, EC 6.2.1.5). Catalysed by succinyl-CoA synthetase alpha subunit: sucD (MTP04_12550); succinyl-CoA synthetase beta subunit: sucC (MTP04_12540). Alternatively: Succinyl-CoA + Acetate <=> Acetyl-CoA + Succinate (R10343, EC 2.8.3.18). Catalysed by succinyl-CoA:acetate CoA-transferase: MTP04_19170, MTP04_35560.
8) Succinate <=> Fumarate. Quinone + Succinate <=> Hydroquinone + Fumarate (R02164, EC 1.3.5.1). Catalysed by succinate dehydrogenase flavoprotein subunit: sdhA (MTP04_26380); succinate dehydrogenase iron-sulfur subunit: sdhB (MTP04_26370); succinate dehydrogenase cytochrome b subunit: sdhC (MTP04_26390).
9) Fumarate <=> (S)-Malate. (S)-Malate <=> Fumarate + H2O (R01082, EC 4.2.1.2). Catalysed by fumarate hydratase, class I: MTP04_32130; fumarate hydratase, class II: fumC (MTP04_01270).
10) (S)-Malate <=> Oxaloacetate. (S)-Malate + NAD+ <=> Oxaloacetate + NADH + H+ (R00342, EC 1.1.1.37). Catalysed by malate dehydrogenase: mdh (MTP04_27050). Alternatively: (S)-Malate + Quinone <=> Oxaloacetate + Hydroquinone (R00361, EC 1.1.5.4). Catalysed by malate dehydrogenase (quinone): mqo (MTP04_19210).

Reaction sequence 3
1) Pyruvate <=> (S)-2-Acetolactate. (S)-2-Acetolactate + CO2 <=> 2 Pyruvate (R00226, EC 2.2.1.6). Catalysed by acetolactate synthase I/II/III large subunit: alsS (MTP04_18670); acetolactate synthase I/III small subunit: ilvH (MTP04_18660).
2) (S)-2-Acetolactate <=> 3-Hydroxy-3-methyl-2-oxobutanoic acid (R05071, EC 1.1.1.86). Catalysed by ketol-acid reductoisomerase: ilvC (MTP04_18650).
3) 3-Hydroxy-3-methyl-2-oxobutanoic acid => (R)-2,3-Dihydroxy-3-methylbutanoate. (R)-2,3-Dihydroxy-3-methylbutanoate + NADP+ <=> 3-Hydroxy-3-methyl-2-oxobutanoic acid + NADPH + H+ (R04440, EC 1.1.1.86). Catalysed by ketol-acid reductoisomerase: ilvC.
Alternative to steps 2-3: (S)-2-Acetolactate => (R)-2,3-Dihydroxy-3-methylbutanoate. (R)-2,3-Dihydroxy-3-methylbutanoate + NADP+ <=> (S)-2-Acetolactate + NADPH + H+ (R04439, EC 1.1.1.86). Catalysed by ketol-acid reductoisomerase: ilvC.
4) (R)-2,3-Dihydroxy-3-methylbutanoate <=> 3-Methyl-2-oxobutanoic acid. (R)-2,3-Dihydroxy-3-methylbutanoate <=> 3-Methyl-2-oxobutanoic acid + H2O (R04441, EC 4.2.1.9). Catalysed by dihydroxy-acid dehydratase: ilvD_1 (MTP04_18680), ilvD_2 (MTP04_27770).
5) 3-Methyl-2-oxobutanoic acid <=> L-Valine. L-Valine + 2-Oxoglutarate <=> 3-Methyl-2-oxobutanoic acid + L-Glutamate (R01214, EC 2.6.1.42). Catalysed by branched-chain amino acid aminotransferase: ilvK (MTP04_20890).
6) New starting compound: 2-Oxobutanoate <=> (S)-2-Aceto-2-hydroxybutanoate. Pyruvate + 2-Oxobutanoate <=> (S)-2-Aceto-2-hydroxybutanoate + CO2 (R08648, EC 2.2.1.6). Catalysed by acetolactate synthase I/II/III large subunit: alsS; acetolactate synthase I/III small subunit: ilvH.
7) (S)-2-Aceto-2-hydroxybutanoate <=> (R)-3-Hydroxy-3-methyl-2-oxopentanoate (R05069, EC 1.1.1.86). Catalysed by ketol-acid reductoisomerase: ilvC.
8) (R)-3-Hydroxy-3-methyl-2-oxopentanoate => (R)-2,3-Dihydroxy-3-methylpentanoate. (R)-2,3-Dihydroxy-3-methylpentanoate + NADP+ <=> (R)-3-Hydroxy-3-methyl-2-oxopentanoate + NADPH + H+ (R05068, EC 1.1.1.86). Catalysed by ketol-acid reductoisomerase: ilvC.
9) (R)-2,3-Dihydroxy-3-methylpentanoate <=> (S)-3-Methyl-2-oxopentanoic acid. (R)-2,3-Dihydroxy-3-methylpentanoate <=> (S)-3-Methyl-2-oxopentanoic acid + H2O (R05070, EC 4.2.1.9). Catalysed by dihydroxy-acid dehydratase: ilvD_1, ilvD_2.
10) (S)-3-Methyl-2-oxopentanoic acid <=> L-Isoleucine. L-Isoleucine + 2-Oxoglutarate <=> (S)-3-Methyl-2-oxopentanoic acid + L-Glutamate (R02199, EC 2.6.1.42). Catalysed by branched-chain amino acid aminotransferase: ilvK.

Reaction sequence 4
1) 5-Phospho-alpha-D-ribose 1-diphosphate + L-Glutamine <=> 5-Phosphoribosylamine. 5-Phosphoribosylamine + Diphosphate + L-Glutamate <=> L-Glutamine + 5-Phospho-alpha-D-ribose 1-diphosphate + H2O (R01072, EC 2.4.2.14). Catalysed by amidophosphoribosyltransferase: purF (MTP04_34080).
2) 5-Phosphoribosylamine <=> 5'-Phosphoribosylglycinamide. ATP + 5-Phosphoribosylamine + Glycine <=> ADP + Orthophosphate + 5'-Phosphoribosylglycinamide (R04144, EC 6.3.4.13). Catalysed by phosphoribosylamine---glycine ligase: purD (MTP04_34040).
3) 5'-Phosphoribosylglycinamide <=> 5'-Phosphoribosyl-N-formylglycinamide. 10-Formyltetrahydrofolate + 5'-Phosphoribosylglycinamide <=> Tetrahydrofolate + 5'-Phosphoribosyl-N-formylglycinamide (R04325, EC 2.1.2.2). Catalysed by phosphoribosylglycinamide formyltransferase 1: purN (MTP04_34060).
4) 5'-Phosphoribosyl-N-formylglycinamide <=> 2-(Formamido)-N1-(5'-phosphoribosyl)acetamidine. ATP + 5'-Phosphoribosyl-N-formylglycinamide + L-Glutamine + H2O <=> ADP + Orthophosphate + 2-(Formamido)-N1-(5'-phosphoribosyl)acetamidine + L-Glutamate (R04463, EC 6.3.5.3). Catalysed by phosphoribosylformylglycinamidine synthase subunit PurS: purS (MTP04_34110); phosphoribosylformylglycinamidine synthase subunit PurQ / glutaminase: purQ (MTP04_34100); phosphoribosylformylglycinamidine synthase subunit PurL: purL (MTP04_34090).
5) 2-(Formamido)-N1-(5'-phosphoribosyl)acetamidine <=> Aminoimidazole ribotide. ATP + 2-(Formamido)-N1-(5'-phosphoribosyl)acetamidine <=> ADP + Orthophosphate + Aminoimidazole ribotide (R04208, EC 6.3.3.1). Catalysed by phosphoribosylformylglycinamidine cyclo-ligase: purM (MTP04_34070).
6) Aminoimidazole ribotide <=> 5-Carboxyamino-1-(5-phospho-D-ribosyl)imidazole. ATP + Aminoimidazole ribotide + HCO3- <=> ADP + Orthophosphate + 5-Carboxyamino-1-(5-phospho-D-ribosyl)imidazole (R07404, EC 6.3.4.18). Catalysed by 5-(carboxyamino)imidazole ribonucleotide synthase: purK (MTP04_34140).
7) 5-Carboxyamino-1-(5-phospho-D-ribosyl)imidazole <=> 1-(5-Phospho-D-ribosyl)-5-amino-4-imidazolecarboxylate (R07405, EC 5.4.99.18). Catalysed by 5-(carboxyamino)imidazole ribonucleotide mutase: purE (MTP04_34150).
8) 1-(5-Phospho-D-ribosyl)-5-amino-4-imidazolecarboxylate <=> 1-(5'-Phosphoribosyl)-5-amino-4-(N-succinocarboxamide)-imidazole. ATP + 1-(5-Phospho-D-ribosyl)-5-amino-4-imidazolecarboxylate + L-Aspartate <=> ADP + Orthophosphate + 1-(5'-Phosphoribosyl)-5-amino-4-(N-succinocarboxamide)-imidazole (R04591, EC 6.3.2.6). Catalysed by phosphoribosylaminoimidazole-succinocarboxamide synthase: purC (MTP04_34120).
9) 1-(5'-Phosphoribosyl)-5-amino-4-(N-succinocarboxamide)-imidazole <=> 1-(5'-Phosphoribosyl)-5-amino-4-imidazolecarboxamide. 1-(5'-Phosphoribosyl)-5-amino-4-(N-succinocarboxamide)-imidazole <=> Fumarate + 1-(5'-Phosphoribosyl)-5-amino-4-imidazolecarboxamide (R04559, EC 4.3.2.2). Catalysed by adenylosuccinate lyase: MTP04_01470, purB (MTP04_34130).
10) 1-(5'-Phosphoribosyl)-5-amino-4-imidazolecarboxamide <=> 1-(5'-Phosphoribosyl)-5-formamido-4-imidazolecarboxamide. 10-Formyltetrahydrofolate + 1-(5'-Phosphoribosyl)-5-amino-4-imidazolecarboxamide <=> Tetrahydrofolate + 1-(5'-Phosphoribosyl)-5-formamido-4-imidazolecarboxamide (R04560, EC 2.1.2.3). Catalysed by phosphoribosylaminoimidazolecarboxamide formyltransferase / IMP cyclohydrolase: purH (MTP04_34050).
11) 1-(5'-Phosphoribosyl)-5-formamido-4-imidazolecarboxamide <=> IMP. IMP + H2O <=> 1-(5'-Phosphoribosyl)-5-formamido-4-imidazolecarboxamide (R01127, EC 3.5.4.10). Catalysed by phosphoribosylaminoimidazolecarboxamide formyltransferase / IMP cyclohydrolase: purH.

Reaction sequence 5
1) 5-Phospho-alpha-D-ribose 1-diphosphate <=> 1-(5-Phospho-D-ribosyl)-ATP. 1-(5-Phospho-D-ribosyl)-ATP + Diphosphate <=> ATP + 5-Phospho-alpha-D-ribose 1-diphosphate (R01071, EC 2.4.2.17). Catalysed by ATP phosphoribosyltransferase: hisG (MTP04_30540); ATP phosphoribosyltransferase regulatory subunit: hisZ (MTP04_30550).
2) 1-(5-Phospho-D-ribosyl)-ATP <=> Phosphoribosyl-AMP. 1-(5-Phospho-D-ribosyl)-ATP + H2O <=> Phosphoribosyl-AMP + Diphosphate (R04035, EC 3.6.1.31). Catalysed by phosphoribosyl-AMP cyclohydrolase / phosphoribosyl-ATP pyrophosphohydrolase: hisI (MTP04_30490).
3) Phosphoribosyl-AMP <=> 5-(5-Phospho-D-ribosylaminoformimino)-1-(5-phosphoribosyl)-imidazole-4-carboxamide. Phosphoribosyl-AMP + H2O <=> 5-(5-Phospho-D-ribosylaminoformimino)-1-(5-phosphoribosyl)-imidazole-4-carboxamide (R04037, EC 3.5.4.19). Catalysed by phosphoribosyl-AMP cyclohydrolase / phosphoribosyl-ATP pyrophosphohydrolase: hisI.
4) 5-(5-Phospho-D-ribosylaminoformimino)-1-(5-phosphoribosyl)-imidazole-4-carboxamide <=> N-(5'-Phospho-D-1'-ribulosylformimino)-5-amino-1-(5''-phospho-D-ribosyl)-4-imidazolecarboxamide (R04640, EC 5.3.1.16). Catalysed by phosphoribosylformimino-5-aminoimidazole carboxamide ribotide isomerase: hisA (MTP04_25230).
5) N-(5'-Phospho-D-1'-ribulosylformimino)-5-amino-1-(5''-phospho-D-ribosyl)-4-imidazolecarboxamide <=> D-erythro-1-(Imidazol-4-yl)glycerol 3-phosphate. N-(5'-Phospho-D-1'-ribulosylformimino)-5-amino-1-(5''-phospho-D-ribosyl)-4-imidazolecarboxamide + L-Glutamine <=> D-erythro-1-(Imidazol-4-yl)glycerol 3-phosphate + 1-(5'-Phosphoribosyl)-5-amino-4-imidazolecarboxamide + L-Glutamate (R04558, EC 4.3.2.10). Catalysed by imidazole glycerol-phosphate synthase subunit HisF: hisF (MTP04_30500); imidazole glycerol-phosphate synthase subunit HisH: hisH (MTP04_30510).
6) D-erythro-1-(Imidazol-4-yl)glycerol 3-phosphate <=> 3-(Imidazol-4-yl)-2-oxopropyl phosphate. D-erythro-1-(Imidazol-4-yl)glycerol 3-phosphate <=> 3-(Imidazol-4-yl)-2-oxopropyl phosphate + H2O (R03457, EC 4.2.1.19). Catalysed by imidazoleglycerol-phosphate dehydratase: hisB (MTP04_30520).
7) 3-(Imidazol-4-yl)-2-oxopropyl phosphate <=> L-Histidinol phosphate. L-Histidinol phosphate + 2-Oxoglutarate <=> 3-(Imidazol-4-yl)-2-oxopropyl phosphate + L-Glutamate (R03243, EC 2.6.1.9). Catalysed by histidinol-phosphate aminotransferase: hisC (MTP04_15240).
8) L-Histidinol phosphate <=> L-Histidinol. L-Histidinol phosphate + H2O <=> L-Histidinol + Orthophosphate (R03013, EC 3.1.3.15). Catalysed by histidinol-phosphatase (PHP family): hisK (MTP04_27380).
9) L-Histidinol <=> L-Histidinal. L-Histidinol + NAD+ <=> L-Histidinal + NADH + H+ (R03012, EC 1.1.1.23). Catalysed by histidinol dehydrogenase: hisD_1 (MTP04_09400), hisD_2 (MTP04_30530).
10) L-Histidinal <=> L-Histidine. L-Histidinal + H2O + NAD+ <=> L-Histidine + NADH + H+ (R01163, EC 1.1.1.23). Catalysed by histidinol dehydrogenase: hisD_1, hisD_2.

Reaction sequence 6
1) L-Aspartate <=> 4-Phospho-L-aspartate. ATP + L-Aspartate <=> ADP + 4-Phospho-L-aspartate (R00480, EC 2.7.2.4). Catalysed by aspartate kinase: MTP04_16540, dapG (MTP04_26410).
2) 4-Phospho-L-aspartate <=> L-Aspartate 4-semialdehyde. L-Aspartate 4-semialdehyde + Orthophosphate + NADP+ <=> 4-Phospho-L-aspartate + NADPH + H+ (R02291, EC 1.2.1.11). Catalysed by aspartate-semialdehyde dehydrogenase: asd (MTP04_13290).
3) L-Aspartate 4-semialdehyde <=> (2S,4S)-4-Hydroxy-2,3,4,5-tetrahydrodipicolinate. L-Aspartate 4-semialdehyde + Pyruvate <=> (2S,4S)-4-Hydroxy-2,3,4,5-tetrahydrodipicolinate + H2O (R10147, EC 4.3.3.7). Catalysed by 4-hydroxy-tetrahydrodipicolinate synthase: dapA_1 (MTP04_13300), dapA_2 (MTP04_32880).
4) (2S,4S)-4-Hydroxy-2,3,4,5-tetrahydrodipicolinate <=> 2,3,4,5-Tetrahydrodipicolinate. 2,3,4,5-Tetrahydrodipicolinate + NAD+ + H2O <=> (2S,4S)-4-Hydroxy-2,3,4,5-tetrahydrodipicolinate + NADH + H+ (R04198, EC 1.17.1.8). Catalysed by 4-hydroxy-tetrahydrodipicolinate reductase: dapB (MTP04_15380), MTP04_16870. Alternatively: 2,3,4,5-Tetrahydrodipicolinate + NADP+ + H2O <=> (2S,4S)-4-Hydroxy-2,3,4,5-tetrahydrodipicolinate + NADPH + H+ (R04199, EC 1.17.1.8). Catalysed by 4-hydroxy-tetrahydrodipicolinate reductase: dapB, MTP04_16870.
5) 2,3,4,5-Tetrahydrodipicolinate <=> N-Acetyl-L-2-amino-6-oxopimelate. 2,3,4,5-Tetrahydrodipicolinate + Acetyl-CoA + H2O <=> N-Acetyl-L-2-amino-6-oxopimelate + CoA (R04364, EC 2.3.1.89). Catalysed by tetrahydrodipicolinate N-acetyltransferase: dapH (MTP04_10980).
6) N-Acetyl-L-2-amino-6-oxopimelate <=> N6-Acetyl-LL-2,6-diaminoheptanedioate. N6-Acetyl-LL-2,6-diaminoheptanedioate + 2-Oxoglutarate <=> N-Acetyl-L-2-amino-6-oxopimelate + L-Glutamate (R04467, EC 2.6.1.-). Catalysed by aminotransferase: MTP04_00160, MTP04_29070.
7) N6-Acetyl-LL-2,6-diaminoheptanedioate <=> LL-2,6-Diaminoheptanedioate. N6-Acetyl-LL-2,6-diaminoheptanedioate + H2O <=> Acetate + LL-2,6-Diaminoheptanedioate (R02733, EC 3.5.1.47). Catalysed by N-acetyldiaminopimelate deacetylase: MTP04_10990.
8) LL-2,6-Diaminoheptanedioate <=> meso-2,6-Diaminoheptanedioate (R02735, EC 5.1.1.7). Catalysed by diaminopimelate epimerase: dapF (MTP04_17100).
9) meso-2,6-Diaminoheptanedioate <=> L-Lysine. meso-2,6-Diaminoheptanedioate <=> L-Lysine + CO2 (R00451, EC 4.1.1.20). Catalysed by diaminopimelate decarboxylase: lysA_1 (MTP04_13540), lysA_2 (MTP04_14690).

Reaction sequence 7
1) GTP <=> 2,5-Diamino-6-(5-phospho-D-ribosylamino)pyrimidin-4(3H)-one. GTP + 4 H2O <=> Formate + 2,5-Diamino-6-(5-phospho-D-ribosylamino)pyrimidin-4(3H)-one + 2 Orthophosphate (R00425, EC 3.5.4.25). Catalysed by GTP cyclohydrolase II: MTP04_21170; 3,4-dihydroxy 2-butanone 4-phosphate synthase / GTP cyclohydrolase II: MTP04_32020.
2) 2,5-Diamino-6-(5-phospho-D-ribosylamino)pyrimidin-4(3H)-one <=> 5-Amino-6-(5'-phosphoribosylamino)uracil. 2,5-Diamino-6-(5-phospho-D-ribosylamino)pyrimidin-4(3H)-one + H2O <=> 5-Amino-6-(5'-phosphoribosylamino)uracil + Ammonia (R03459, EC 3.5.4.26). Catalysed by diaminohydroxyphosphoribosylaminopyrimidine deaminase / 5-amino-6-(5-phosphoribosylamino)uracil reductase: ribD (MTP04_21160).
3) 5-Amino-6-(5'-phosphoribosylamino)uracil <=> 5-Amino-6-(5'-phospho-D-ribitylamino)uracil. 5-Amino-6-(5'-phospho-D-ribitylamino)uracil + NADP+ <=> 5-Amino-6-(5'-phosphoribosylamino)uracil + NADPH + H+ (R03458, EC 1.1.1.193). Catalysed by diaminohydroxyphosphoribosylaminopyrimidine deaminase / 5-amino-6-(5-phosphoribosylamino)uracil reductase: ribD.
4) 5-Amino-6-(5'-phospho-D-ribitylamino)uracil <=> 5-Amino-6-(1-D-ribitylamino)uracil. 5-Amino-6-(5'-phospho-D-ribitylamino)uracil + H2O <=> 5-Amino-6-(1-D-ribitylamino)uracil + Orthophosphate (R07280, EC 3.1.3.104). Catalysed by 5-amino-6-(5-phospho-D-ribitylamino)uracil phosphatase: yitU (MTP04_10110).
5) New starting compound: D-Ribulose 5-phosphate <=> L-3,4-Dihydroxybutan-2-one 4-phosphate. D-Ribulose 5-phosphate <=> L-3,4-Dihydroxybutan-2-one 4-phosphate + Formate (R07281, EC 4.1.99.12). Catalysed by 3,4-dihydroxy 2-butanone 4-phosphate synthase / GTP cyclohydrolase II: MTP04_32020.
6) 5-Amino-6-(1-D-ribitylamino)uracil + L-3,4-Dihydroxybutan-2-one 4-phosphate <=> 6,7-Dimethyl-8-(D-ribityl)lumazine. 5-Amino-6-(1-D-ribitylamino)uracil + L-3,4-Dihydroxybutan-2-one 4-phosphate <=> 6,7-Dimethyl-8-(D-ribityl)lumazine + 2 H2O + Orthophosphate (R04457, EC 2.5.1.78). Catalysed by 6,7-dimethyl-8-ribityllumazine synthase: ribH (MTP04_32010).
7) 6,7-Dimethyl-8-(D-ribityl)lumazine <=> Riboflavin. 2 6,7-Dimethyl-8-(D-ribityl)lumazine <=> Riboflavin + 5-Amino-6-(1-D-ribitylamino)uracil (R00066, EC 2.5.1.9). Catalysed by riboflavin synthase: ribE (MTP04_32030).
8) Riboflavin <=> FMN. ATP + Riboflavin <=> ADP + FMN (R00549, EC 2.7.1.26). Catalysed by riboflavin kinase / FMN adenylyltransferase: MTP04_13170.
9) FMN <=> FAD. ATP + FMN <=> Diphosphate + FAD (R00161, EC 2.7.7.2). Catalysed by riboflavin kinase / FMN adenylyltransferase: MTP04_13170.

Reaction sequence 8
1) Oxaloacetate <=> Phosphoenolpyruvate. ATP + Oxaloacetate <=> ADP + Phosphoenolpyruvate + CO2 (R00341, EC 4.1.1.49). Catalysed by phosphoenolpyruvate carboxykinase (ATP): pckA (MTP04_28110).
2) Phosphoenolpyruvate <=> 2-Phospho-D-glycerate. 2-Phospho-D-glycerate <=> Phosphoenolpyruvate + H2O (R00658, EC 4.2.1.11). Catalysed by enolase 1/2/3: eno (MTP04_30310).
3) 2-Phospho-D-glycerate <=> 3-Phospho-D-glycerate (R01518, EC 5.4.2.12). Catalysed by 2,3-bisphosphoglycerate-independent phosphoglycerate mutase: gpmI (MTP04_30320).
4) 3-Phospho-D-glycerate <=> 3-Phospho-D-glyceroyl phosphate. ATP + 3-Phospho-D-glycerate <=> ADP + 3-Phospho-D-glyceroyl phosphate (R01512, EC 2.7.2.3). Catalysed by phosphoglycerate kinase: pgk (MTP04_30340).
5) 3-Phospho-D-glyceroyl phosphate <=> D-Glyceraldehyde 3-phosphate. D-Glyceraldehyde 3-phosphate + Orthophosphate + NAD+ <=> 3-Phospho-D-glyceroyl phosphate + NADH + H+ (R01061, EC 1.2.1.12, 1.2.1.59). Catalysed by glyceraldehyde 3-phosphate dehydrogenase (phosphorylating): gapA (MTP04_30350); glyceraldehyde-3-phosphate dehydrogenase (NAD(P)+) (phosphorylating): gap (MTP04_26910). Alternatively: D-Glyceraldehyde 3-phosphate + Orthophosphate + NADP+ <=> 3-Phospho-D-glyceroyl phosphate + NADPH + H+ (R01063, EC 1.2.1.59). Catalysed by glyceraldehyde-3-phosphate dehydrogenase (NAD(P)+) (phosphorylating): gap.
6) D-Glyceraldehyde 3-phosphate <=> Glycerone phosphate (R01015, EC 5.3.1.1). Catalysed by triosephosphate isomerase (TIM): tpiA (MTP04_30330).
7) Glycerone phosphate + D-Glyceraldehyde 3-phosphate <=> D-Fructose 1,6-bisphosphate. D-Fructose 1,6-bisphosphate <=> Glycerone phosphate + D-Glyceraldehyde 3-phosphate (R01068, EC 4.1.2.13). Catalysed by fructose-bisphosphate aldolase, class II: MTP04_07280, fbaA (MTP04_29570).
8) D-Fructose 1,6-bisphosphate <=> D-Fructose 6-phosphate. D-Fructose 1,6-bisphosphate + H2O <=> D-Fructose 6-phosphate + Orthophosphate (R00762, EC 3.1.3.11). Catalysed by fructose-1,6-bisphosphatase II: MTP04_07310.

Reaction sequence 9
1) L-Aspartate <=> 4-Phospho-L-aspartate. Reaction R00480 (MTP04_16540, dapG), as in step 1 of reaction sequence 6.
2) 4-Phospho-L-aspartate <=> L-Aspartate 4-semialdehyde. Reaction R02291 (asd), as in step 2 of reaction sequence 6.

The pathway described above: Metabolic pathways - Lysinibacillus sp. PLM2
KEGG pathway lyp01100
Class: Pathway map
